Glycerophospholipid metabolism in Escherichia coli P0301867 7 (part 2 of 2)
Subsystem of AGORA2 Escherichia coli P0301867 7, a genome-scale metabolic model of Escherichia coli P0301867 7, version 2.01. It holds 189 reactions and 27 genes.

98. anteisoheptadecanoyl-CDPdiacylglycerolsn-glycerol-3-phosphate 3-phosphatidyltransferase, EC 2.7.8.5
   CDP-1,2-dianteisoheptadecanoylglycerol (14-methyl-hexadecanoyl, anteiso-C17) + Glycerol 3-phosphate → CMP + H+ + Phosphatidylglycerophosphate (14-methyl-hexadecanoyl, anteiso-C17)  (cytosol)
   Genes: ECP03018677_RS08035 or ECP03018677_RS10880
   MetaNetX MNXR28717

99. anteisoheptadecanoyl-Phosphatidylglycerophosphate phosphohydrolase, EC 3.1.3.27
   H2O + Phosphatidylglycerophosphate (14-methyl-hexadecanoyl, anteiso-C17) → Phosphatidylglycerol (14-methyl-hexadecanoyl, anteiso-C17) + phosphate  (cytosol)
   Genes: ECP03018677_RS02450 or ECP03018677_RS07515
   MetaNetX MNXR28723

100. anteisoheptadecanoyl-CDPdiacylglycerol-serine O-phosphatidyltransferase, EC 2.7.8.8
   CDP-1,2-dianteisoheptadecanoylglycerol (14-methyl-hexadecanoyl, anteiso-C17) + L-serine → CMP + H+ + Phosphatidylserine (14-methyl-hexadecanoyl, anteiso-C17)  (cytosol)
   Genes: ECP03018677_RS14390
   MetaNetX MNXR28684

101. anteisoheptadecanoyl-phosphatidylserine decarboxylase, EC 4.1.1.65
   H+ + Phosphatidylserine (14-methyl-hexadecanoyl, anteiso-C17) → CO2 + Phosphatidylethanolamine (14-methyl-hexadecanoyl, anteiso-C17)  (cytosol)
   Genes: ECP03018677_RS23455
   MetaNetX MNXR28690

102. isotetradecanoyl-glycerol-3-phosphate O-acyltransferase, EC 2.3.1.15
   Glycerol 3-phosphate + H+ + fa1coa,Iso-C14:0 CoA Isotetradecanoyl-CoA → 1-isotetradecanoyl-sn-glycerol 3-phosphate (12-methyl-tridecanoyl, iso-C14) + CoA  (cytosol)
   Genes: ECP03018677_RS22755 or (ECP03018677_RS17250 and ECP03018677_RS06340)
   MetaNetX MNXR28664

103. isotetradecanoyl-1-acylglycerol-3-phosphate O-acyltransferase, EC 2.3.1.51
   1-isotetradecanoyl-sn-glycerol 3-phosphate (12-methyl-tridecanoyl, iso-C14) + fa1coa,Iso-C14:0 CoA Isotetradecanoyl-CoA → CoA + H+ + 1,2-diisotetradecanoyl-sn-glycerol 3-phosphate (12-methyl-tridecanoyl, iso-C14)  (cytosol)
   Genes: ECP03018677_RS17020
   MetaNetX MNXR28673

104. isotetradecanoyl-phosphatidate cytidylyltransferase, EC 2.7.7.41
   CTP + H+ + 1,2-diisotetradecanoyl-sn-glycerol 3-phosphate (12-methyl-tridecanoyl, iso-C14) → CDP-1,2-diisotetradecanoylglycerol (12-methyl-tridecanoyl, iso-C14) + Diphosphate  (cytosol)
   Genes: ECP03018677_RS08040 or ECP03018677_RS01215
   MetaNetX MNXR80503

105. isotetradecanoyl-CDPdiacylglycerolsn-glycerol-3-phosphate 3-phosphatidyltransferase, EC 2.7.8.5
   CDP-1,2-diisotetradecanoylglycerol (12-methyl-tridecanoyl, iso-C14) + Glycerol 3-phosphate → CMP + H+ + Phosphatidylglycerophosphate (12-methyltridecanoyl, iso-C14)  (cytosol)
   Genes: ECP03018677_RS10880 or ECP03018677_RS08035
   MetaNetX MNXR28718

106. isotetradecanoyl-Phosphatidylglycerophosphate phosphohydrolase, EC 3.1.3.27
   H2O + Phosphatidylglycerophosphate (12-methyltridecanoyl, iso-C14) → Phosphatidylglycerol (12-methyltridecanoyl, iso-C14) + phosphate  (cytosol)
   Genes: ECP03018677_RS02450 or ECP03018677_RS07515
   MetaNetX MNXR28724

107. isotetradecanoyl-CDPdiacylglycerol-serine O-phosphatidyltransferase, EC 2.7.8.8
   CDP-1,2-diisotetradecanoylglycerol (12-methyl-tridecanoyl, iso-C14) + L-serine → CMP + H+ + Phosphatidylserine (12-methyl-tridecanoyl, iso-C14)  (cytosol)
   Genes: ECP03018677_RS14390
   MetaNetX MNXR28685

108. isotetradecanoyl-phosphatidylserine decarboxylase, EC 4.1.1.65
   H+ + Phosphatidylserine (12-methyl-tridecanoyl, iso-C14) → CO2 + Phosphatidylethanolamine (12-methyl-tridecanoyl, iso-C14)  (cytosol)
   Genes: ECP03018677_RS23455
   MetaNetX MNXR28691

109. isopentadecanoyl-glycerol-3-phosphate O-acyltransferase, EC 2.3.1.15
   Glycerol 3-phosphate + H+ + fa3coa,Iso-C15:0 CoA Isopentadecanoyl-CoA → 1-isopentadecanoyl-sn-glycerol 3-phosphate (13-methyl-tetradecanoyl, iso-C15) + CoA  (cytosol)
   Genes: ECP03018677_RS22755 or (ECP03018677_RS17250 and ECP03018677_RS06340)
   MetaNetX MNXR28665

110. isopentadecanoyl-1-acylglycerol-3-phosphate O-acyltransferase, EC 2.3.1.51
   1-isopentadecanoyl-sn-glycerol 3-phosphate (13-methyl-tetradecanoyl, iso-C15) + fa3coa,Iso-C15:0 CoA Isopentadecanoyl-CoA → CoA + H+ + 1,2-diisopentadecanoyl-sn-glycerol 3-phosphate (13-methyl-tetradecanoyl, iso-C15)  (cytosol)
   Genes: ECP03018677_RS17020
   MetaNetX MNXR28674

111. isopentadecanoyl-phosphatidate cytidylyltransferase, EC 2.7.7.41
   CTP + H+ + 1,2-diisopentadecanoyl-sn-glycerol 3-phosphate (13-methyl-tetradecanoyl, iso-C15) → CDP-1,2-diisopentadecanoylglycerol (13-methyl-tetradecanoyl, iso-C15) + Diphosphate  (cytosol)
   Genes: ECP03018677_RS01215 or ECP03018677_RS08040
   MetaNetX MNXR80504

112. isopentadecanoyl-CDPdiacylglycerolsn-glycerol-3-phosphate 3-phosphatidyltransferase, EC 2.7.8.5
   CDP-1,2-diisopentadecanoylglycerol (13-methyl-tetradecanoyl, iso-C15) + Glycerol 3-phosphate → CMP + H+ + Phosphatidylglycerophosphate (13-methyltetradecanoyl, iso-C15)  (cytosol)
   Genes: ECP03018677_RS08035 or ECP03018677_RS10880
   MetaNetX MNXR28719

113. isopentadecanoyl-Phosphatidylglycerophosphate phosphohydrolase, EC 3.1.3.27
   H2O + Phosphatidylglycerophosphate (13-methyltetradecanoyl, iso-C15) → Phosphatidylglycerol (13-methyltetradecanoyl, iso-C15) + phosphate  (cytosol)
   Genes: ECP03018677_RS02450 or ECP03018677_RS07515
   MetaNetX MNXR28725

114. isopentadecanoyl-CDPdiacylglycerol-serine O-phosphatidyltransferase, EC 2.7.8.8
   CDP-1,2-diisopentadecanoylglycerol (13-methyl-tetradecanoyl, iso-C15) + L-serine → CMP + H+ + Phosphatidylserine (13-methyl-tetradecanoyl, iso-C15)  (cytosol)
   Genes: ECP03018677_RS14390
   MetaNetX MNXR28686

115. isopentadecanoyl-phosphatidylserine decarboxylase, EC 4.1.1.65
   H+ + Phosphatidylserine (13-methyl-tetradecanoyl, iso-C15) → CO2 + Phosphatidylethanolamine (13-methyl-tetradecanoyl, iso-C15)  (cytosol)
   Genes: ECP03018677_RS23455
   MetaNetX MNXR28692

116. isohexadecanoyl-glycerol-3-phosphate O-acyltransferase, EC 2.3.1.15
   Glycerol 3-phosphate + H+ + fa6coa,Iso-C16:0 CoA Isohexadecanoyl-CoA → 1-isohexadecanoyl-sn-glycerol 3-phosphate (14-methyl-pentadecanoyl, iso-C16) + CoA  (cytosol)
   Genes: ECP03018677_RS22755 or (ECP03018677_RS17250 and ECP03018677_RS06340)
   MetaNetX MNXR28667

117. isohexadecanoyl-1-acylglycerol-3-phosphate O-acyltransferase, EC 2.3.1.51
   1-isohexadecanoyl-sn-glycerol 3-phosphate (14-methyl-pentadecanoyl, iso-C16) + fa6coa,Iso-C16:0 CoA Isohexadecanoyl-CoA → CoA + H+ + 1,2-diisohexadecanoyl-sn-glycerol 3-phosphate (14-methyl-pentadecanoyl, iso-C16)  (cytosol)
   Genes: ECP03018677_RS17020
   MetaNetX MNXR28676

118. isohexadecanoyl-phosphatidate cytidylyltransferase, EC 2.7.7.41
   CTP + H+ + 1,2-diisohexadecanoyl-sn-glycerol 3-phosphate (14-methyl-pentadecanoyl, iso-C16) → CDP-1,2-diisohexadecanoylglycerol (14-methyl-pentadecanoyl, iso-C16) + Diphosphate  (cytosol)
   Genes: ECP03018677_RS01215 or ECP03018677_RS08040
   MetaNetX MNXR80506

119. isohexadecanoyl-CDPdiacylglycerolsn-glycerol-3-phosphate 3-phosphatidyltransferase, EC 2.7.8.5
   CDP-1,2-diisohexadecanoylglycerol (14-methyl-pentadecanoyl, iso-C16) + Glycerol 3-phosphate → CMP + H+ + Phosphatidylglycerophosphate (14-methylpentadecanoyl, iso-C16)  (cytosol)
   Genes: ECP03018677_RS10880 or ECP03018677_RS08035
   MetaNetX MNXR28721

120. isohexadecanoyl-Phosphatidylglycerophosphate phosphohydrolase, EC 3.1.3.27
   H2O + Phosphatidylglycerophosphate (14-methylpentadecanoyl, iso-C16) → Phosphatidylglycerol (14-methylpentadecanoyl, iso-C16) + phosphate  (cytosol)
   Genes: ECP03018677_RS02450 or ECP03018677_RS07515
   MetaNetX MNXR28727

121. isohexadecanoyl-CDPdiacylglycerol-serine O-phosphatidyltransferase, EC 2.7.8.8
   CDP-1,2-diisohexadecanoylglycerol (14-methyl-pentadecanoyl, iso-C16) + L-serine → CMP + H+ + Phosphatidylserine (14-methyl-pentadecanoyl, iso-C16)  (cytosol)
   Genes: ECP03018677_RS14390
   MetaNetX MNXR28688

122. isohexadecanoyl-phosphatidylserine decarboxylase, EC 4.1.1.65
   H+ + Phosphatidylserine (14-methyl-pentadecanoyl, iso-C16) → CO2 + Phosphatidylethanolamine (14-methyl-pentadecanoyl, iso-C16)  (cytosol)
   Genes: ECP03018677_RS23455
   MetaNetX MNXR28694

123. isoheptadecanoyl-glycerol-3-phosphate O-acyltransferase, EC 2.3.1.15
   Glycerol 3-phosphate + fa11coa, Iso-C17:0 CoA Isoheptadecanoyl-CoA → 1-isoheptadecanoyl-sn-glycerol 3-phosphate (15-methyl-hexadecanoyl, iso-C17) + CoA  (cytosol)
   Genes: ECP03018677_RS22755 or (ECP03018677_RS06340 and ECP03018677_RS17250)
   MetaNetX MNXR28662

124. isoheptadecanoyl-1-acylglycerol-3-phosphate O-acyltransferase, EC 2.3.1.51
   1-isoheptadecanoyl-sn-glycerol 3-phosphate (15-methyl-hexadecanoyl, iso-C17) + fa11coa, Iso-C17:0 CoA Isoheptadecanoyl-CoA → CoA + 1,2-diisoheptadecanoyl-sn-glycerol 3-phosphate (15-methyl-hexadecanoyl, iso-C17)  (cytosol)
   Genes: ECP03018677_RS17020
   MetaNetX MNXR28672

125. isoheptadecanoyl-phosphatidate cytidylyltransferase, EC 2.7.7.41
   CTP + H+ + 1,2-diisoheptadecanoyl-sn-glycerol 3-phosphate (15-methyl-hexadecanoyl, iso-C17) → CDP-1,2-diisoheptadecanoylglycerol (15-methyl-hexadecanoyl, iso-C17) + Diphosphate  (cytosol)
   Genes: ECP03018677_RS01215 or ECP03018677_RS08040
   MetaNetX MNXR80501

126. isoheptadecanoyl-CDPdiacylglycerolsn-glycerol-3-phosphate 3-phosphatidyltransferase, EC 2.7.8.5
   CDP-1,2-diisoheptadecanoylglycerol (15-methyl-hexadecanoyl, iso-C17) + Glycerol 3-phosphate → CMP + H+ + Phosphatidylglycerophosphate (15-methyl-hexadecanoyl, iso-C17)  (cytosol)
   Genes: ECP03018677_RS08035 or ECP03018677_RS10880
   MetaNetX MNXR28716

127. isoheptadecanoyl-Phosphatidylglycerophosphate phosphohydrolase, EC 3.1.3.27
   H2O + Phosphatidylglycerophosphate (15-methyl-hexadecanoyl, iso-C17) → Phosphatidylglycerol (15-methyl-hexadecanoyl, iso-C17) + phosphate  (cytosol)
   Genes: ECP03018677_RS02450 or ECP03018677_RS07515
   MetaNetX MNXR28722

128. isoheptadecanoyl-CDPdiacylglycerol-serine O-phosphatidyltransferase, EC 2.7.8.8
   CDP-1,2-diisoheptadecanoylglycerol (15-methyl-hexadecanoyl, iso-C17) + L-serine → CMP + H+ + Phosphatidylserine (15-methyl-hexadecanoyl, iso-C17)  (cytosol)
   Genes: ECP03018677_RS14390
   MetaNetX MNXR28683

129. isoheptadecanoyl-phosphatidylserine decarboxylase, EC 4.1.1.65
   H+ + Phosphatidylserine (15-methyl-hexadecanoyl, iso-C17) → CO2 + Phosphatidylethanolamine (15-methyl-hexadecanoyl, iso-C17)  (cytosol)
   Genes: ECP03018677_RS23455
   MetaNetX MNXR28689

130. Glycerol-3-Phosphate Dehydrogenase (NAD), EC 1.1.1.94
   Glycerol 3-phosphate + NAD+ ⇌ Dihydroxyacetone phosphate + H+ + NADH  (cytosol)
   Genes: ECP03018677_RS20165
   MetaNetX MNXR2438

131. glycerol-3-phosphate dehydrogenase (NADP), EC 1.1.1.94
   Glycerol 3-phosphate + NADP+ → Dihydroxyacetone phosphate + H+ + NADPH  (cytosol)
   Genes: ECP03018677_RS20165
   Rhea 11099; KEGG R00844; MetaNetX MNXR99877

132. glycerol-3-phosphate dehydrogenase (ubiquinone-8), EC 1.1.99.5
   Glycerol 3-phosphate + Ubiquinone-8 → Dihydroxyacetone phosphate + Ubiquinol-8  (cytosol)
   Genes: ECP03018677_RS19095 or (ECP03018677_RS12735 and ECP03018677_RS12740)
   MetaNetX MNXR69074

133. glycerol-3-phosphate dehydrogenase (menaquinone-8), EC 1.1.99.5
   Glycerol 3-phosphate + Menaquinone 8 → Dihydroxyacetone phosphate + Menaquinol 8  (cytosol)
   Genes: ECP03018677_RS19095 or (ECP03018677_RS12735 and ECP03018677_RS12740)
   MetaNetX MNXR26706

134. glycerol-3-phosphate dehydrogenase (demethylmenaquinone-8), EC 1.1.99.5
   2-Demethylmenaquinone 8 + Glycerol 3-phosphate → 2-Demethylmenaquinol 8 + Dihydroxyacetone phosphate  (cytosol)
   Genes: ECP03018677_RS19095 or (ECP03018677_RS12735 and ECP03018677_RS12740)
   MetaNetX MNXR69075

135. glycerol 3 phosphate dehydrogenase FAD irreversible
   FAD + Glycerol 3-phosphate → Dihydroxyacetone phosphate + FADH2  (cytosol)
   Genes: ECP03018677_RS12740 or ECP03018677_RS19095 or ECP03018677_RS12735

136. Phosphatidylserine syntase (n-C14:0), EC 2.7.8.8
   CDP-1,2-ditetradecanoylglycerol + L-serine → CMP + H+ + phosphatidylserine (ditetradecanoyl, n-C14:0)  (cytosol)
   Genes: ECP03018677_RS14390
   MetaNetX MNXR69813

137. Phosphatidylserine decarboxylase (n-C14:0), EC 4.1.1.65
   H+ + phosphatidylserine (ditetradecanoyl, n-C14:0) → CO2 + phosphatidylethanolamine (ditetradecanoyl, n-C14:0)  (cytosol)
   Genes: ECP03018677_RS23455
   MetaNetX MNXR69802

138. 6-carboxyhexanoate-CoA ligase, EC 6.2.1.14
   ATP + CoA + Pimelate → AMP + Pimeloyl-CoA + Diphosphate  (cytosol)
   MetaNetX MNXR1141

139. diacylglycerol kinase (n-C12:0), EC 2.7.1.107
   1,2-Diacyl-sn-glycerol (didodecanoyl, n-C12:0) + ATP → ADP + H+ + 1,2-didodecanoyl-sn-glycerol 3-phosphate  (cytosol)
   Genes: ECP03018677_RS22760
   MetaNetX MNXR94179

140. diacylglycerol kinase (n-C14:0), EC 2.7.1.107
   1,2-Diacyl-sn-glycerol (ditetradecanoyl, n-C14:0) + ATP → ADP + H+ + 1,2-ditetradecanoyl-sn-glycerol 3-phosphate  (cytosol)
   Genes: ECP03018677_RS22760
   MetaNetX MNXR94180

141. diacylglycerol kinase (n-C14:1), EC 2.7.1.107
   1,2-Diacyl-sn-glycerol (ditetradec-7-enoyl, n-C14:1) + ATP → ADP + H+ + 1,2-ditetradec-7-enoyl-sn-glycerol 3-phosphate  (cytosol)
   Genes: ECP03018677_RS22760
   MetaNetX MNXR94181

142. diacylglycerol kinase (n-C16:0), EC 2.7.1.107
   1,2-Diacyl-sn-glycerol (dihexadecanoyl, n-C16:0) + ATP → ADP + H+ + 1,2-dihexadecanoyl-sn-glycerol 3-phosphate  (cytosol)
   Genes: ECP03018677_RS22760
   MetaNetX MNXR82117

143. diacylglycerol kinase (n-C16:1), EC 2.7.1.107
   1,2-Diacyl-sn-glycerol (dihexadec-9-enoyl, n-C16:1) + ATP → ADP + H+ + 1,2-dihexadec-9-enoyl-sn-glycerol 3-phosphate  (cytosol)
   Genes: ECP03018677_RS22760
   MetaNetX MNXR94182

144. diacylglycerol kinase (n-C18:0), EC 2.7.1.107
   1,2-Diacyl-sn-glycerol (dioctadecanoyl, n-C18:0) + ATP → ADP + H+ + 1,2-dioctadecanoyl-sn-glycerol 3-phosphate  (cytosol)
   Genes: ECP03018677_RS22760
   MetaNetX MNXR94183

145. diacylglycerol kinase (n-C18:1), EC 2.7.1.107
   1,2-Diacyl-sn-glycerol (dioctadec-11-enoyl, n-C18:1) + ATP → ADP + H+ + 1,2-dioctadec-11-enoyl-sn-glycerol 3-phosphate  (cytosol)
   Genes: ECP03018677_RS22760
   MetaNetX MNXR94184

146. Glycerophosphodiester Phosphodiesterase (Glycerophosphocholine), EC 3.1.4.2, 3.1.4.46
   sn-Glycero-3-phosphocholine + H2O → Choline + Glycerol 3-phosphate + H+  (cytosol)
   Genes: ECP03018677_RS19210 or ECP03018677_RS12725
   Rhea 16064; KEGG R01030; MetaNetX MNXR100410

147. anteisoheptadecanoyl-Diacylglycerol kinase, EC 2.7.1.107
   1,2-Dianteisoheptadecanoyl-sn-glycerol + ATP → ADP + H+ + 1,2-dianteisoheptadecanoyl-sn-glycerol 3-phosphate (14-methyl-hexadecanoyl, anteiso-C17)  (cytosol)
   Genes: ECP03018677_RS22760
   MetaNetX MNXR28711

148. anteisopentadecanoyl-Diacylglycerol kinase, EC 2.7.1.107
   1,2-Dianteisopentadecanoyl-sn-glycerol + ATP → ADP + H+ + 1,2-dianteisopentadecanoyl-sn-glycerol 3-phosphate (12-methyl-tetradecanoyl, anteiso-C15)  (cytosol)
   Genes: ECP03018677_RS22760
   MetaNetX MNXR28714

149. isoheptadecanoyl-Diacylglycerol kinase, EC 2.7.1.107
   1,2-Diisoheptadecanoyl-sn-glycerol + ATP → ADP + H+ + 1,2-diisoheptadecanoyl-sn-glycerol 3-phosphate (15-methyl-hexadecanoyl, iso-C17)  (cytosol)
   Genes: ECP03018677_RS22760
   MetaNetX MNXR28710

150. isohexadecanoyl-Diacylglycerol kinase, EC 2.7.1.107
   1,2-Diisohexadecanoyl-sn-glycerol + ATP → ADP + H+ + 1,2-diisohexadecanoyl-sn-glycerol 3-phosphate (14-methyl-pentadecanoyl, iso-C16)  (cytosol)
   Genes: ECP03018677_RS22760
   MetaNetX MNXR28715

151. isopentadecanoyl-Diacylglycerol kinase, EC 2.7.1.107
   1,2-Diisopentadecanoyl-sn-glycerol + ATP → ADP + H+ + 1,2-diisopentadecanoyl-sn-glycerol 3-phosphate (13-methyl-tetradecanoyl, iso-C15)  (cytosol)
   Genes: ECP03018677_RS22760
   MetaNetX MNXR28713

152. isotetradecanoyl-Diacylglycerol kinase, EC 2.7.1.107
   1,2-Diisotetradecanoyl-sn-glycerol + ATP → ADP + H+ + 1,2-diisotetradecanoyl-sn-glycerol 3-phosphate (12-methyl-tridecanoyl, iso-C14)  (cytosol)
   Genes: ECP03018677_RS22760
   MetaNetX MNXR28712

153. Lysophospholipase L1 (2-acylglycerophosphoethanolamine, n-C12:0), EC 3.1.1.5
   1-Acyl-sn-glycero-3-phosphoethanolamine (n-C12:0) + H2O → laurate + sn-Glycero-3-phosphoethanolamine + H+  (cytosol)
   Genes: ECP03018677_RS21395
   MetaNetX MNXR94194

154. Glycerophosphodiester phosphodiesterase (Glycerophosphoethanolamine), EC 3.1.4.46
   sn-Glycero-3-phosphoethanolamine + H2O → Ethanolamine + Glycerol 3-phosphate + H+  (cytosol)
   Genes: ECP03018677_RS19210 or ECP03018677_RS12725
   MetaNetX MNXR2803

155. Lysophospholipase L1 (2-acylglycerophosphoethanolamine, n-C14:0), EC 3.1.1.5
   1-Acyl-sn-glycero-3-phosphoethanolamine (n-C14:0) + H2O → sn-Glycero-3-phosphoethanolamine + H+ + tetradecanoate (n-C14:0)  (cytosol)
   Genes: ECP03018677_RS21395
   MetaNetX MNXR3277

156. Lysophospholipase L1 (2-acylglycerophosphoethanolamine, n-C14:1), EC 3.1.1.5
   1-Acyl-sn-glycero-3-phosphoethanolamine (n-C14:1) + H2O → sn-Glycero-3-phosphoethanolamine + H+ + tetradecenoate (n-C14:1)  (cytosol)
   Genes: ECP03018677_RS21395
   MetaNetX MNXR94195

157. Lysophospholipase L1 (2-acylglycerophosphoethanolamine, n-C16:0), EC 3.1.1.5
   1-Acyl-sn-glycero-3-phosphoethanolamine (n-C16:0) + H2O → sn-Glycero-3-phosphoethanolamine + H+ + Hexadecanoate (n-C16:0)  (cytosol)
   Genes: ECP03018677_RS21395
   MetaNetX MNXR3279

158. Lysophospholipase L1 (2-acylglycerophosphoethanolamine, n-C16:1), EC 3.1.1.5
   1-Acyl-sn-glycero-3-phosphoethanolamine (n-C16:1) + H2O → sn-Glycero-3-phosphoethanolamine + H+ + Hexadecenoate (n-C16:1)  (cytosol)
   Genes: ECP03018677_RS21395
   MetaNetX MNXR94196

159. Lysophospholipase L1 (2-acylglycerophosphoethanolamine, n-C18:0), EC 3.1.1.5
   1-Acyl-sn-glycero-3-phosphoethanolamine (n-C18:0) + H2O → sn-Glycero-3-phosphoethanolamine + H+ + octadecanoate (n-C18:0)  (cytosol)
   Genes: ECP03018677_RS21395
   MetaNetX MNXR80382

160. Lysophospholipase L1 (2-acylglycerophosphoethanolamine, n-C18:1), EC 3.1.1.5
   1-Acyl-sn-glycero-3-phosphoethanolamine (n-C18:1) + H2O → sn-Glycero-3-phosphoethanolamine + H+ + octadecenoate (n-C18:1)  (cytosol)
   Genes: ECP03018677_RS21395
   MetaNetX MNXR80383

161. Lysophospholipase L1 (2-acylglycerophosphoglycerol, n-C12:0), EC 3.1.1.5
   1-Acyl-sn-glycero-3-phosphoglycerol (n-C12:0) + H2O → laurate + Glycerophosphoglycerol + H+  (cytosol)
   Genes: ECP03018677_RS21395
   MetaNetX MNXR94197

162. Glycerophosphodiester phosphodiesterase (Glycerophosphoglycerol), EC 3.1.4.46
   Glycerophosphoglycerol + H2O → Glycerol 3-phosphate + Glycerol + H+  (cytosol)
   Genes: ECP03018677_RS19210 or ECP03018677_RS12725
   MetaNetX MNXR69183

163. Lysophospholipase L1 (2-acylglycerophosphoglycerol, n-C14:0), EC 3.1.1.5
   1-Acyl-sn-glycero-3-phosphoglycerol (n-C14:0) + H2O → Glycerophosphoglycerol + H+ + tetradecanoate (n-C14:0)  (cytosol)
   Genes: ECP03018677_RS21395
   MetaNetX MNXR94198

164. Lysophospholipase L1 (2-acylglycerophosphoglycerol, n-C14:1), EC 3.1.1.5
   1-Acyl-sn-glycero-3-phosphoglycerol (n-C14:1) + H2O → Glycerophosphoglycerol + H+ + tetradecenoate (n-C14:1)  (cytosol)
   Genes: ECP03018677_RS21395
   MetaNetX MNXR94199

165. Lysophospholipase L1 (2-acylglycerophosphoglycerol, n-C16:0), EC 3.1.1.5
   1-Acyl-sn-glycero-3-phosphoglycerol (n-C16:0) + H2O → Glycerophosphoglycerol + H+ + Hexadecanoate (n-C16:0)  (cytosol)
   Genes: ECP03018677_RS21395
   MetaNetX MNXR94200

166. Lysophospholipase L1 (2-acylglycerophosphoglycerol, n-C16:1), EC 3.1.1.5
   1-Acyl-sn-glycero-3-phosphoglycerol (n-C16:1) + H2O → Glycerophosphoglycerol + H+ + Hexadecenoate (n-C16:1)  (cytosol)
   Genes: ECP03018677_RS21395
   MetaNetX MNXR94201

167. Lysophospholipase L1 (2-acylglycerophosphoglycerol, n-C18:0), EC 3.1.1.5
   1-Acyl-sn-glycero-3-phosphoglycerol (n-C18:0) + H2O → Glycerophosphoglycerol + H+ + octadecanoate (n-C18:0)  (cytosol)
   Genes: ECP03018677_RS21395
   MetaNetX MNXR94202

168. Lysophospholipase L1 (2-acylglycerophosphoglycerol, n-C18:1), EC 3.1.1.5
   1-Acyl-sn-glycero-3-phosphoglycerol (n-C18:1) + H2O → Glycerophosphoglycerol + H+ + octadecenoate (n-C18:1)  (cytosol)
   Genes: ECP03018677_RS21395
   MetaNetX MNXR69346

169. Lysophospholipase L2 (2-acylglycerophosphotidate, n-C12:0), EC 3.1.1.5
   2-dodecanoyl-sn-glycerol 3-phosphate + H2O → laurate + Glycerol 3-phosphate + 2 H+  (cytosol)
   Genes: ECP03018677_RS21395
   MetaNetX MNXR69347

170. Lysophospholipase L2 (2-acylglycerophosphotidate, n-C14:0), EC 3.1.1.5
   2-tetradecanoyl-sn-glycerol 3-phosphate + H2O → Glycerol 3-phosphate + 2 H+ + tetradecanoate (n-C14:0)  (cytosol)
   Genes: ECP03018677_RS21395
   MetaNetX MNXR69348

171. Lysophospholipase L2 (2-acylglycerophosphotidate, n-C14:1), EC 3.1.1.5
   2-tetradec-7-enoyl-sn-glycerol 3-phosphate + H2O → Glycerol 3-phosphate + 2 H+ + tetradecenoate (n-C14:1)  (cytosol)
   Genes: ECP03018677_RS21395
   MetaNetX MNXR69349

172. Lysophospholipase L2 (2-acylglycerophosphotidate, n-C16:0), EC 3.1.1.5
   2-hexadecanoyl-sn-glycerol 3-phosphate + H2O → Glycerol 3-phosphate + 2 H+ + Hexadecanoate (n-C16:0)  (cytosol)
   Genes: ECP03018677_RS21395
   MetaNetX MNXR83224

173. Lysophospholipase L2 (2-acylglycerophosphotidate, n-C16:1), EC 3.1.1.5
   2-hexadec-9-enoyl-sn-glycerol 3-phosphate + H2O → Glycerol 3-phosphate + 2 H+ + Hexadecenoate (n-C16:1)  (cytosol)
   Genes: ECP03018677_RS21395
   MetaNetX MNXR80385

174. Lysophospholipase L2 (2-acylglycerophosphotidate, n-C18:0), EC 3.1.1.5
   2-octadecanoyl-sn-glycerol 3-phosphate + H2O → Glycerol 3-phosphate + 2 H+ + octadecanoate (n-C18:0)  (cytosol)
   Genes: ECP03018677_RS21395
   MetaNetX MNXR83225

175. Lysophospholipase L2 (2-acylglycerophosphotidate, n-C18:1), EC 3.1.1.5
   2-octadec-11-enoyl-sn-glycerol 3-phosphate + H2O → Glycerol 3-phosphate + 2 H+ + octadecenoate (n-C18:1)  (cytosol)
   Genes: ECP03018677_RS21395
   MetaNetX MNXR69352

176. Lysophospholipase L2 (2-acylglycerophosphoethanolamine, n-C12:0), EC 3.1.1.5
   2-Acyl-sn-glycero-3-phosphoethanolamine (n-C12:0) + H2O → laurate + sn-Glycero-3-phosphoethanolamine + H+  (cytosol)
   Genes: ECP03018677_RS21395
   MetaNetX MNXR94217

177. Lysophospholipase L2 (2-acylglycerophosphoethanolamine, n-C14:0), EC 3.1.1.5
   2-Acyl-sn-glycero-3-phosphoethanolamine (n-C14:0) + H2O → sn-Glycero-3-phosphoethanolamine + H+ + tetradecanoate (n-C14:0)  (cytosol)
   Genes: ECP03018677_RS21395
   MetaNetX MNXR3312

178. Lysophospholipase L2 (2-acylglycerophosphoethanolamine, n-C14:1), EC 3.1.1.5
   2-Acyl-sn-glycero-3-phosphoethanolamine (n-C14:1) + H2O → sn-Glycero-3-phosphoethanolamine + H+ + tetradecenoate (n-C14:1)  (cytosol)
   Genes: ECP03018677_RS21395
   MetaNetX MNXR94218

179. Lysophospholipase L2 (2-acylglycerophosphoethanolamine, n-C16:0), EC 3.1.1.5
   2-Acyl-sn-glycero-3-phosphoethanolamine (n-C16:0) + H2O → sn-Glycero-3-phosphoethanolamine + H+ + Hexadecanoate (n-C16:0)  (cytosol)
   Genes: ECP03018677_RS21395
   MetaNetX MNXR69370

180. Lysophospholipase L2 (2-acylglycerophosphoethanolamine, n-C16:1), EC 3.1.1.5
   2-Acyl-sn-glycero-3-phosphoethanolamine (n-C16:1) + H2O → sn-Glycero-3-phosphoethanolamine + H+ + Hexadecenoate (n-C16:1)  (cytosol)
   Genes: ECP03018677_RS21395
   MetaNetX MNXR94219

181. Lysophospholipase L2 (2-acylglycerophosphoethanolamine, n-C18:0), EC 3.1.1.5
   2-Acyl-sn-glycero-3-phosphoethanolamine (n-C18:0) + H2O → sn-Glycero-3-phosphoethanolamine + H+ + octadecanoate (n-C18:0)  (cytosol)
   Genes: ECP03018677_RS21395
   MetaNetX MNXR69371

182. Lysophospholipase L2 (2-acylglycerophosphoethanolamine, n-C18:1), EC 3.1.1.5
   2-Acyl-sn-glycero-3-phosphoethanolamine (n-C18:1) + H2O → sn-Glycero-3-phosphoethanolamine + H+ + octadecenoate (n-C18:1)  (cytosol)
   Genes: ECP03018677_RS21395
   MetaNetX MNXR94220

183. Lysophospholipase L2 (2-acylglycerophosphoglycerol, n-C12:0), EC 3.1.1.5
   2-Acyl-sn-glycero-3-phosphoglycerol (n-C12:0) + H2O → laurate + Glycerophosphoglycerol + H+  (cytosol)
   Genes: ECP03018677_RS21395
   MetaNetX MNXR94221

184. Lysophospholipase L2 (2-acylglycerophosphoglycerol, n-C14:0), EC 3.1.1.5
   2-Acyl-sn-glycero-3-phosphoglycerol (n-C14:0) + H2O → Glycerophosphoglycerol + H+ + tetradecanoate (n-C14:0)  (cytosol)
   Genes: ECP03018677_RS21395
   MetaNetX MNXR94222

185. Lysophospholipase L2 (2-acylglycerophosphoglycerol, n-C14:1), EC 3.1.1.5
   2-Acyl-sn-glycero-3-phosphoglycerol (n-C14:1) + H2O → Glycerophosphoglycerol + H+ + tetradecenoate (n-C14:1)  (cytosol)
   Genes: ECP03018677_RS21395
   MetaNetX MNXR94223

186. Lysophospholipase L2 (2-acylglycerophosphoglycerol, n-C16:0), EC 3.1.1.5
   2-Acyl-sn-glycero-3-phosphoglycerol (n-C16:0) + H2O → Glycerophosphoglycerol + H+ + Hexadecanoate (n-C16:0)  (cytosol)
   Genes: ECP03018677_RS21395
   MetaNetX MNXR94224

187. Lysophospholipase L2 (2-acylglycerophosphoglycerol, n-C16:1), EC 3.1.1.5
   2-Acyl-sn-glycero-3-phosphoglycerol (n-C16:1) + H2O → Glycerophosphoglycerol + H+ + Hexadecenoate (n-C16:1)  (cytosol)
   Genes: ECP03018677_RS21395
   MetaNetX MNXR94225

188. Lysophospholipase L2 (2-acylglycerophosphoglycerol, n-C18:0), EC 3.1.1.5
   2-Acyl-sn-glycero-3-phosphoglycerol (n-C18:0) + H2O → Glycerophosphoglycerol + H+ + octadecanoate (n-C18:0)  (cytosol)
   Genes: ECP03018677_RS21395
   MetaNetX MNXR94226

189. Lysophospholipase L2 (2-acylglycerophosphoglycerol, n-C18:1), EC 3.1.1.5
   2-Acyl-sn-glycero-3-phosphoglycerol (n-C18:1) + H2O → Glycerophosphoglycerol + H+ + octadecenoate (n-C18:1)  (cytosol)
   Genes: ECP03018677_RS21395
   MetaNetX MNXR94227